Transport, Outer Membrane Porin in an organism or community that the file does not name (part 2 of 2)
Subsystem of SRR9220106.asm1 (Gibbons-Lab/2021_microbiome_course_data), a genome-scale metabolic model of an organism or community that the file does not name. It holds 285 reactions and 13 genes.
The model file names no subsystems; reactions are grouped by the subsystem or pathway that their identifiers have in BiGG, VMH, KEGG or MetaCyc, so a group may be only a fragment of its pathway.

141. Glyceraldehyde transport via diffusion (extracellular to periplasm)
   D-Glyceraldehyde [extracellular space] <-> D-Glyceraldehyde [periplasm]
   Genes: k141_27_135 or k141_378_19 or k141_444_72 or k141_590_264 or k141_590_531

142. Glycine betaine transport via diffusion (extracellular to periplasm)
   Glycine betaine [extracellular space] <-> Glycine betaine [periplasm]
   Genes: k141_27_135 or k141_378_19 or k141_444_72 or k141_590_264 or k141_590_531

143. Glycerol-2-phosphate transport via diffusion (extracellular to periplasm)
   Glycerol 2-phosphate [extracellular space] <-> Glycerol 2-phosphate [periplasm]
   Genes: k141_27_135 or k141_378_19 or k141_444_72 or k141_590_264 or k141_590_531

144. Glycerol-3-phosphate transport via diffusion (extracellular to periplasm)
   Glycerol 3-phosphate [extracellular space] <-> Glycerol 3-phosphate [periplasm]
   Genes: k141_27_135 or k141_378_19 or k141_444_72 or k141_590_264 or k141_590_531

145. D-glycerate transport via diffusion (extracellular to periplasm)
   (R)-Glycerate [extracellular space] <-> (R)-Glycerate [periplasm]
   Genes: k141_27_135 or k141_378_19 or k141_444_72 or k141_590_264 or k141_590_531

146. Glycolate transport via diffusion (extracellular to periplasm)
   Glycolate [extracellular space] <-> Glycolate [periplasm]
   Genes: k141_27_135 or k141_378_19 or k141_444_72 or k141_590_264 or k141_590_531

147. Glycerol transport via diffusion (extracellular to periplasm)
   Glycerol [extracellular space] <-> Glycerol [periplasm]
   Genes: k141_27_135 or k141_378_19 or k141_444_72 or k141_590_264 or k141_590_531

148. Glycine transport via diffusion (extracellular to periplasm)
   Glycine [extracellular space] <-> Glycine [periplasm]
   Genes: k141_27_135 or k141_378_19 or k141_444_72 or k141_590_264 or k141_590_531

149. GMP transport via diffusion (extracellular to periplasm)
   GMP [extracellular space] <-> GMP [periplasm]
   Genes: k141_27_135 or k141_378_19 or k141_444_72 or k141_590_264 or k141_590_531

150. Guanosine transport via diffusion (extracellular to periplasm)
   Guanosine [extracellular space] <-> Guanosine [periplasm]
   Genes: k141_27_135 or k141_378_19 or k141_444_72 or k141_590_264 or k141_590_531

151. Glutathione transport via diffusion (extracellular to periplasm)
   Reduced glutathione [extracellular space] <-> Reduced glutathione [periplasm]
   Genes: k141_27_135 or k141_378_19 or k141_444_72 or k141_590_264 or k141_590_531

152. GTP transport via diffusion (extracellular to periplasm)
   GTP [extracellular space] <-> GTP [periplasm]
   Genes: k141_27_135 or k141_378_19 or k141_444_72 or k141_590_264 or k141_590_531

153. Hydrogen peroxide transport via diffusion (external)
   Hydrogen peroxide [extracellular space] <-> Hydrogen peroxide [periplasm]
   Genes: k141_27_135 or k141_378_19 or k141_444_72 or k141_590_264 or k141_590_531 (can also be spontaneous)

154. H2O transport via diffusion (extracellular to periplasm)
   H2O [extracellular space] <-> H2O [periplasm]
   Genes: k141_27_107 or k141_27_135 or k141_378_19 or k141_444_44 or k141_444_72 or k141_590_264 or k141_590_531 or k141_599_21 (can also be spontaneous)

155. H2s transport via diffusion (extracellular to periplasm)
   Hydrogen sulfide [extracellular space] <-> Hydrogen sulfide [periplasm]
   Genes: k141_27_135 or k141_378_19 or k141_444_72 or k141_590_264 or k141_590_531

156. Hydrogen transport via diffusion (extracellular to periplasm)
   Hydrogen [extracellular space] <-> Hydrogen [periplasm]
   Genes: k141_27_135 or k141_378_19 or k141_444_72 or k141_590_264 or k141_590_531 or (k141_444_29 and k141_590_592)

157. 3-hydroxycinnamic acid transport via diffusion (extracellular to periplasm)
   3-hydroxycinnamic acid [extracellular space] <-> 3-hydroxycinnamic acid [periplasm]
   Genes: k141_27_135 or k141_378_19 or k141_444_72 or k141_590_264 or k141_590_531

158. Mercury (Hg+2) transport via diffusion (extracellular to periplasm)
   Mercury charged 2 [extracellular space] <-> Mercury charged 2 [periplasm]
   Genes: k141_27_135 or k141_378_19 or k141_444_72 or k141_590_264 or k141_590_531

159. L-histidine transport via diffusion (extracellular to periplasm)
   L-Histidine [extracellular space] <-> L-Histidine [periplasm]
   Genes: k141_27_135 or k141_378_19 or k141_444_72 or k141_590_264 or k141_590_531

160. L-homoserine transport via diffusion (extracellular to periplasm)
   L-Homoserine [extracellular space] <-> L-Homoserine [periplasm]
   Genes: k141_27_135 or k141_378_19 or k141_444_72 or k141_590_264 or k141_590_531

161. 3-(3-hydroxyphenyl)propionate transport via diffusion (extracellular to periplasm)
   3-(3-hydroxy-phenyl)propionate [extracellular space] <-> 3-(3-hydroxy-phenyl)propionate [periplasm]
   Genes: k141_27_135 or k141_378_19 or k141_444_72 or k141_590_264 or k141_590_531

162. Hexanoate transport via diffusion (extracellular to periplasm)
   Hexanoate (n-C6:0) [extracellular space] <-> Hexanoate (n-C6:0) [periplasm]
   Genes: k141_27_135 or k141_378_19 or k141_444_72 or k141_590_264 or k141_590_531

163. Hypoxanthine transport via diffusion (extracellular to periplasm)
   Hypoxanthine [extracellular space] <-> Hypoxanthine [periplasm]
   Genes: k141_27_135 or k141_378_19 or k141_444_72 or k141_590_264 or k141_590_531

164. Proton transport via diffusion (extracellular to periplasm)
   H+ [extracellular space] <-> H+ [periplasm]
   Genes: k141_27_135 or k141_378_19 or k141_444_72 or k141_590_264 or k141_590_531

165. Citrate transport via diffusion extracellular to periplasm
   Isocitrate [extracellular space] <-> Isocitrate [periplasm]
   Genes: k141_27_135 or k141_378_19 or k141_444_72 or k141_590_531

166. L-idonate transport via diffusion (extracellular to periplasm)
   L-Idonate [extracellular space] <-> L-Idonate [periplasm]
   Genes: k141_27_135 or k141_378_19 or k141_444_72 or k141_590_264 or k141_590_531

167. L-isoleucine transport via diffusion (extracellular to periplasm)
   L-Isoleucine [extracellular space] <-> L-Isoleucine [periplasm]
   Genes: k141_27_135 or k141_378_19 or k141_444_72 or k141_590_264 or k141_590_531

168. IMP transport via diffusion (extracellular to periplasm)
   IMP [extracellular space] <-> IMP [periplasm]
   Genes: k141_27_135 or k141_378_19 or k141_444_72 or k141_590_264 or k141_590_531

169. Indole transport via diffusion (extracellular to periplasm)
   Indole [extracellular space] <-> Indole [periplasm]
   Genes: k141_27_135 or k141_378_19 or k141_444_72 or k141_590_264 or k141_590_531

170. Inositol transport via diffusion (extracellular to periplasm)
   Myo-Inositol [extracellular space] <-> Myo-Inositol [periplasm]
   Genes: k141_27_135 or k141_378_19 or k141_444_72 or k141_590_264 or k141_590_531

171. Isethionate transport via diffusion (extracellular to periplasm)
   Isethionic acid [extracellular space] <-> Isethionic acid [periplasm]
   Genes: k141_27_135 or k141_378_19 or k141_444_72 or k141_590_264 or k141_590_531

172. Potassium transport via diffusion (extracellular to periplasm)
   Potassium [extracellular space] <-> Potassium [periplasm]
   Genes: k141_27_135 or k141_378_19 or k141_444_72 or k141_590_264 or k141_590_531

173. L-alanyl-D-glutamate transport via diffusion (extracellular to periplasm)
   L-alanine-D-glutamate [extracellular space] <-> L-alanine-D-glutamate [periplasm]
   Genes: k141_27_135 or k141_378_19 or k141_444_72 or k141_590_531

174. L-alanyl-L-glutamate transport via diffusion (extracellular to periplasm)
   L-alanine-L-glutamate [extracellular space] <-> L-alanine-L-glutamate [periplasm]
   Genes: k141_27_135 or k141_378_19 or k141_444_72 or k141_590_531

175. Lactose transport via diffusion (extracellular to periplasm)
   Lactose [extracellular space] <-> Lactose [periplasm]
   Genes: k141_27_135 or k141_378_19 or k141_444_72 or k141_590_264 or k141_590_531

176. L-leucine transport via diffusion (extracellular to periplasm)
   L-Leucine [extracellular space] <-> L-Leucine [periplasm]
   Genes: k141_27_135 or k141_378_19 or k141_444_72 or k141_590_264 or k141_590_531

177. Lipoate transport via diffusion (extracellular to periplasm)
   Lipoate [extracellular space] <-> Lipoate [periplasm]
   Genes: k141_27_135 or k141_378_19 or k141_444_72 or k141_590_531

178. L-lysine transport via diffusion (extracellular to periplasm)
   L-Lysine [extracellular space] <-> L-Lysine [periplasm]
   Genes: k141_27_135 or k141_378_19 or k141_444_72 or k141_590_264 or k141_590_531

179. L-Lyxose transport via diffusion (extracellular to periplasm)
   L-Lyxose [extracellular space] <-> L-Lyxose [periplasm]
   Genes: k141_27_135 or k141_378_19 or k141_444_72 or k141_590_264 or k141_590_531

180. L-lactate transport via diffusion (extracellular to periplasm)
   L-Lactate [extracellular space] <-> L-Lactate [periplasm]
   Genes: k141_27_135 or k141_378_19 or k141_444_72 or k141_590_264 or k141_590_531

181. D-Malate transport via diffusion (extracellular to periplasm)
   D-Malate [extracellular space] <-> D-Malate [periplasm]
   Genes: k141_27_135 or k141_378_19 or k141_444_72 or k141_590_264 or k141_590_531

182. Malate transport via diffusion (extracellular to periplasm)
   L-Malate [extracellular space] <-> L-Malate [periplasm]
   Genes: k141_27_135 or k141_378_19 or k141_444_72 or k141_590_264 or k141_590_531

183. Mannose 6-phosphate transport via diffusion (extracellular to periplasm)
   D-Mannose 6-phosphate [extracellular space] <-> D-Mannose 6-phosphate [periplasm]
   Genes: k141_27_135 or k141_378_19 or k141_444_72 or k141_590_264 or k141_590_531

184. 2-O-alpha-mannosyl-D-glycerate transport via diffusion (extracellular to periplasm)
   2(alpha-D-Mannosyl)-D-glycerate [extracellular space] <-> 2(alpha-D-Mannosyl)-D-glycerate [periplasm]
   Genes: k141_27_135 or k141_378_19 or k141_444_72 or k141_590_264 or k141_590_531

185. D-mannose transport via diffusion (extracellular to periplasm)
   D-Mannose [extracellular space] <-> D-Mannose [periplasm]
   Genes: k141_27_135 or k141_378_19 or k141_444_72 or k141_590_264 or k141_590_531

186. Melibiose transport via diffusion (extracellular to periplasm)
   Melibiose [extracellular space] <-> Melibiose [periplasm]
   Genes: k141_27_135 or k141_378_19 or k141_444_72 or k141_590_264 or k141_590_531

187. Methanol transport via diffusion (extracellular to periplasm)
   Methanol [extracellular space] <-> Methanol [periplasm]
   Genes: k141_27_135 or k141_378_19 or k141_444_72 or k141_590_531 (can also be spontaneous)

188. D-methionine transport via diffusion (extracellular to periplasm)
   D-Methionine [extracellular space] <-> D-Methionine [periplasm]
   Genes: k141_27_135 or k141_378_19 or k141_444_72 or k141_590_264 or k141_590_531

189. L-methionine S-oxide diffusion (extracellular)
   L-Methionine Sulfoxide [extracellular space] <-> L-Methionine Sulfoxide [periplasm]
   Genes: k141_27_135 or k141_378_19 or k141_444_72 or k141_590_264 or k141_590_531

190. L-methionine R-oxide diffusion (extracellular)
   L-methionine-R-sulfoxide [extracellular space] <-> L-methionine-R-sulfoxide [periplasm]
   Genes: k141_27_135 or k141_378_19 or k141_444_72 or k141_590_264 or k141_590_531

191. L-methionine transport via diffusion (extracellular to periplasm)
   L-Methionine [extracellular space] <-> L-Methionine [periplasm]
   Genes: k141_27_135 or k141_378_19 or k141_444_72 or k141_590_264 or k141_590_531

192. Magnesium (Mg+2) transport via diffusion (extracellular to periplasm)
   Magnesium [extracellular space] <-> Magnesium [periplasm]
   Genes: k141_27_135 or k141_378_19 or k141_444_72 or k141_590_264 or k141_590_531

193. S-methyl-L-methionine transport via diffusion (extracellular to periplasm)
   S-Methyl-L-methionine [extracellular space] <-> S-Methyl-L-methionine [periplasm]
   Genes: k141_27_135 or k141_378_19 or k141_444_72 or k141_590_264 or k141_590_531

194. Mannitol transport via diffusion (extracellular to periplasm)
   D-Mannitol [extracellular space] <-> D-Mannitol [periplasm]
   Genes: k141_27_135 or k141_378_19 or k141_444_72 or k141_590_264 or k141_590_531

195. Manganese (Mn+2) transport via diffusion (extracellular to periplasm)
   Manganese [extracellular space] <-> Manganese [periplasm]
   Genes: k141_27_135 or k141_378_19 or k141_444_72 or k141_590_264 or k141_590_531

196. Molybdate transport via diffusion (extracellular to periplasm)
   Molybdate [extracellular space] <-> Molybdate [periplasm]
   Genes: k141_27_135 or k141_378_19 or k141_444_72 or k141_590_264 or k141_590_531

197. Methanesulfonate transport via diffusion (extracellular to periplasm)
   Methanesulfonate [extracellular space] <-> Methanesulfonate [periplasm]
   Genes: k141_27_135 or k141_378_19 or k141_444_72 or k141_590_264 or k141_590_531

198. Nitrious oxide transport via diffusion (extracellular to periplasm)
   Nitrous oxide [extracellular space] <-> Nitrous oxide [periplasm]
   Genes: k141_27_135 or k141_378_19 or k141_444_72 or k141_590_264 or k141_590_531

199. Nicotinic acid transport via diffusion (extracellular to periplasm)
   Nicotinate [extracellular space] <-> Nicotinate [periplasm]
   Genes: k141_27_135 or k141_378_19 or k141_444_72 or k141_590_264 or k141_590_531

200. Sodium transport via diffusion (extracellular to periplasm)
   Sodium [extracellular space] <-> Sodium [periplasm]
   Genes: k141_27_135 or k141_378_19 or k141_444_72 or k141_590_264 or k141_590_531

201. Ammonia transport via diffusion (extracellular to periplasm)
   Ammonium [extracellular space] <-> Ammonium [periplasm]
   Genes: k141_27_135 or k141_378_19 or k141_444_72 or k141_590_264 or k141_590_531 (can also be spontaneous)

202. Nickel transport via diffusion (extracellular to periplasm)
   Nickel [extracellular space] <-> Nickel [periplasm]
   Genes: k141_27_135 or k141_378_19 or k141_444_72 or k141_590_264 or k141_590_531

203. NMN transport via diffusion (extracellular to periplasm)
   NMN [extracellular space] <-> NMN [periplasm]
   Genes: k141_27_135 or k141_378_19 or k141_444_72 or k141_590_264 or k141_590_531

204. Nitrite transport via diffusion (extracellular to periplasm)
   Nitrite [extracellular space] <-> Nitrite [periplasm]
   Genes: k141_27_135 or k141_378_19 or k141_444_72 or k141_590_264 or k141_590_531

205. Nitrate transport via diffusion (extracellular to periplasm)
   Nitrate [extracellular space] <-> Nitrate [periplasm]
   Genes: k141_27_135 or k141_378_19 or k141_444_72 or k141_590_264 or k141_590_531

206. Nitric oxide transport via diffusion (extracellular to periplasm)
   Nitric oxide [extracellular space] <-> Nitric oxide [periplasm]
   Genes: k141_27_135 or k141_378_19 or k141_444_72 or k141_590_264 or k141_590_531

207. Superoxide anion transport via diffusion (extracellular to periplasm)
   Superoxide anion [extracellular space] <-> Superoxide anion [periplasm]
   Genes: k141_27_135 or k141_378_19 or k141_444_72 or k141_590_264 or k141_590_531

208. Oxygen transport via diffusion (extracellular to periplasm)
   O2 [extracellular space] <-> O2 [periplasm]
   Genes: k141_27_135 or k141_378_19 or k141_444_72 or k141_590_264 or k141_590_531 (can also be spontaneous)

209. Oxaloacetate transport via diffusion extracellular to periplasm, EC 5.3.2.2
   Oxaloacetate [extracellular space] <-> Oxaloacetate [periplasm]
   Genes: k141_27_135 or k141_378_19 or k141_444_72 or k141_590_531

210. Octanoate transport via diffusion (extracellular to periplasm)
   Octanoate (n-C8:0) [extracellular space] <-> Octanoate (n-C8:0) [periplasm]
   Genes: k141_27_135 or k141_378_19 or k141_444_72 or k141_590_264 or k141_590_531

211. Ornithine transport via diffusion (extracellular to periplasm)
   Ornithine [extracellular space] <-> Ornithine [periplasm]
   Genes: k141_27_135 or k141_378_19 or k141_444_72 or k141_590_264 or k141_590_531

212. Orotate transport via diffusion (extracellular to periplasm)
   Orotate [extracellular space] <-> Orotate [periplasm]
   Genes: k141_27_135 or k141_378_19 or k141_444_72 or k141_590_264 or k141_590_531

213. Phenethylacetaldehyde transport via diffusion (extracellular to periplasm)
   Phenylacetaldehyde [extracellular space] <-> Phenylacetaldehyde [periplasm]
   Genes: k141_27_135 or k141_378_19 or k141_444_72 or k141_590_264 or k141_590_531

214. Phenethylamine transport via diffusion (extracellular to periplasm)
   Phenethylamine [extracellular space] <-> Phenethylamine [periplasm]
   Genes: k141_27_135 or k141_378_19 or k141_444_72 or k141_590_264 or k141_590_531

215. Phosphoenolpyruvate transport via diffusion extracellular to periplasm
   Phosphoenolpyruvate [extracellular space] <-> Phosphoenolpyruvate [periplasm]
   Genes: k141_27_135 or k141_378_19 or k141_444_72 or k141_590_531

216. L-phenylalanine transport via diffusion (extracellular to periplasm)
   L-Phenylalanine [extracellular space] <-> L-Phenylalanine [periplasm]
   Genes: k141_27_135 or k141_378_19 or k141_444_72 or k141_590_264 or k141_590_531

217. Phosphate transport via diffusion (extracellular to periplasm)
   Phosphate [extracellular space] <-> Phosphate [periplasm]
   Genes: k141_27_135 or k141_378_19 or k141_444_72 or k141_590_264 or k141_590_531

218. Pantothenate transport via diffusion (extracellular to periplasm)
   (R)-Pantothenate [extracellular space] <-> (R)-Pantothenate [periplasm]
   Genes: k141_27_135 or k141_378_19 or k141_444_72 or k141_590_264 or k141_590_531

219. Propanal transport via diffusion (extracellular to periplasm)
   Propanal [extracellular space] <-> Propanal [periplasm]
   Genes: k141_27_135 or k141_378_19 or k141_444_72 or k141_590_264 or k141_590_531

220. Propionate transport via diffusion
   Propionate (n-C3:0) [extracellular space] <-> Propionate (n-C3:0) [periplasm]
   Genes: k141_27_135 or k141_378_19 or k141_444_72 or k141_590_264 or k141_590_531

221. 3-phenylpropionate transport via diffusion (extracellular to periplasm)
   Phenylpropanoate [extracellular space] <-> Phenylpropanoate [periplasm]
   Genes: k141_27_135 or k141_378_19 or k141_444_72 or k141_590_264 or k141_590_531

222. Phosphonate transport via diffusion (extracellular to periplasm)
   Phosphonate [extracellular space] <-> Phosphonate [periplasm]
   Genes: k141_27_135 or k141_378_19 or k141_444_72 or k141_590_264 or k141_590_531

223. L-Prolinylglycine transport via diffusion (extracellular to periplasm)
   L-Prolinylglycine [extracellular space] <-> L-Prolinylglycine [periplasm]
   Genes: k141_27_135 or k141_378_19 or k141_444_72 or k141_590_264 or k141_590_531

224. L-proline transport via diffusion (extracellular to periplasm)
   L-Proline [extracellular space] <-> L-Proline [periplasm]
   Genes: k141_27_135 or k141_378_19 or k141_444_72 or k141_590_264 or k141_590_531

225. Psicoselysine transporter via diffusion (extracellular)
   Psicoselysine [extracellular space] <-> Psicoselysine [periplasm]
   Genes: k141_27_135 or k141_378_19 or k141_444_72 or k141_590_264 or k141_590_531

226. Phospho-L-serine transport via diffusion (extracellular to periplasm)
   O-Phospho-L-serine [extracellular space] <-> O-Phospho-L-serine [periplasm]
   Genes: k141_27_135 or k141_378_19 or k141_444_72 or k141_590_264 or k141_590_531

227. Pseudouridine transport via diffusion (extracellular to periplasm)
   Pseudouridine [extracellular space] <-> Pseudouridine [periplasm]
   Genes: k141_27_135 or k141_378_19 or k141_444_72 or k141_590_531

228. Putrescine transport via diffusion (extracellular to periplasm)
   Putrescine [extracellular space] <-> Putrescine [periplasm]
   Genes: k141_27_135 or k141_378_19 or k141_444_72 or k141_590_264 or k141_590_531

229. Pyridoxamine transport via diffusion (extracellular)
   Pyridoxamine [extracellular space] <-> Pyridoxamine [periplasm]
   Genes: k141_27_135 or k141_378_19 or k141_444_72 or k141_590_531

230. Pyridoxine transport via diffusion (extracellular)
   Pyridoxine [extracellular space] <-> Pyridoxine [periplasm]
   Genes: k141_27_135 or k141_378_19 or k141_444_72 or k141_590_531

231. Pyridoxal transport via diffusion (extracellular)
   Pyridoxal [extracellular space] <-> Pyridoxal [periplasm]
   Genes: k141_27_135 or k141_378_19 or k141_444_72 or k141_590_531

232. Pyruvate transport via diffusion (extracellular to periplasm)
   Pyruvate [extracellular space] <-> Pyruvate [periplasm]
   Genes: k141_27_135 or k141_378_19 or k141_444_72 or k141_590_264 or k141_590_531

233. Quinate transport via diffusion (extracellular to periplasm)
   Quinate [extracellular space] <-> Quinate [periplasm]
   Genes: k141_27_135 or k141_378_19 or k141_444_72 or k141_590_531

234. Ribose 5-phosphate transport via diffusion (extracellular to periplasm)
   Alpha-D-Ribose 5-phosphate [extracellular space] <-> Alpha-D-Ribose 5-phosphate [periplasm]
   Genes: k141_27_135 or k141_378_19 or k141_444_72 or k141_590_264 or k141_590_531

235. Raffinose transport transport via diffusion extracellular to periplasm
   Raffinose [extracellular space] <-> Raffinose [periplasm]
   Genes: k141_27_135 or k141_378_19 or k141_444_72 or k141_590_531

236. Ribose transport via diffusion (extracellular to periplasm)
   D-Ribose [extracellular space] <-> D-Ribose [periplasm]
   Genes: k141_27_135 or k141_378_19 or k141_444_72 or k141_590_264 or k141_590_531

237. L-rhamnose transport via diffusion (extracellular to periplasm)
   L-Rhamnose [extracellular space] <-> L-Rhamnose [periplasm]
   Genes: k141_27_135 or k141_378_19 or k141_444_72 or k141_590_264 or k141_590_531

238. D-sorbitol transport via diffusion (extracellular to periplasm)
   D-Sorbitol [extracellular space] <-> D-Sorbitol [periplasm]
   Genes: k141_27_135 or k141_378_19 or k141_444_72 or k141_590_264 or k141_590_531

239. Selenate transport via diffusion (extracellular to periplasm)
   Selenate [extracellular space] <-> Selenate [periplasm]
   Genes: k141_27_135 or k141_378_19 or k141_444_72 or k141_590_531

240. L-serine transport via diffusion (extracellular to periplasm)
   L-Serine [extracellular space] <-> L-Serine [periplasm]
   Genes: k141_27_135 or k141_378_19 or k141_444_72 or k141_590_264 or k141_590_531

241. Shikimate transport via diffusion (extracellular to periplasm)
   Shikimate [extracellular space] <-> Shikimate [periplasm]
   Genes: k141_27_135 or k141_378_19 or k141_444_72 or k141_590_264 or k141_590_531

242. Selenite transport via diffusion (extracellular to periplasm)
   Selenite [extracellular space] <-> Selenite [periplasm]
   Genes: k141_27_135 or k141_378_19 or k141_444_72 or k141_590_531

243. Sulfite transport via diffusion (extracellular to periplasm)
   Sulfite [extracellular space] <-> Sulfite [periplasm]
   Genes: k141_27_135 or k141_378_19 or k141_444_72 or k141_590_264 or k141_590_531

244. Sulfate transport via diffusion (extracellular to periplasm)
   Sulfate [extracellular space] <-> Sulfate [periplasm]
   Genes: k141_27_135 or k141_378_19 or k141_444_72 or k141_590_264 or k141_590_531

245. Spermidine transport via diffusion (extracellular to periplasm)
   Spermidine [extracellular space] <-> Spermidine [periplasm]
   Genes: k141_27_135 or k141_378_19 or k141_444_72 or k141_590_264 or k141_590_531

246. Succinate transport via diffusion (extracellular to periplasm)
   Succinate [extracellular space] <-> Succinate [periplasm]
   Genes: k141_27_135 or k141_378_19 or k141_444_72 or k141_590_264 or k141_590_531

247. Sucrose transport transport via diffusion (extracellular to periplasm)
   Sucrose [extracellular space] <-> Sucrose [periplasm]
   Genes: k141_27_135 or k141_378_19 or k141_444_72 or k141_590_531

248. Sucrose transport via permease
   Sucrose [periplasm] -> Sucrose [cytosol]
   Genes: k141_590_656

249. Sulfoaceate transport via diffusion (extracellular to periplasm)
   Sulfoacetate [extracellular space] <-> Sulfoacetate [periplasm]
   Genes: k141_27_135 or k141_378_19 or k141_444_72 or k141_590_264 or k141_590_531

250. D Tagatose transport via diffusion extracellular to periplasm
   D-Tagatose [extracellular space] <-> D-Tagatose [periplasm]
   Genes: k141_27_135 or k141_378_19 or k141_444_72 or k141_590_531

251. D-tartrate transport via diffusion (extracellular to periplasm)
   D-tartrate [extracellular space] <-> D-tartrate [periplasm]
   Genes: k141_27_135 or k141_378_19 or k141_444_72 or k141_590_531

252. Tartrate transport via diffusion (extracellular to periplasm)
   L-tartrate [extracellular space] <-> L-tartrate [periplasm]
   Genes: k141_27_135 or k141_378_19 or k141_444_72 or k141_590_264 or k141_590_531

253. Taurine transport via diffusion (extracellular to periplasm)
   Taurine [extracellular space] <-> Taurine [periplasm]
   Genes: k141_27_135 or k141_378_19 or k141_444_72 or k141_590_264 or k141_590_531

254. Thiocyanate transport via diffusion (extracellular to periplasm)
   Thiocyanate [extracellular space] <-> Thiocyanate [periplasm]
   Genes: k141_27_135 or k141_378_19 or k141_444_72 or k141_590_264 or k141_590_531

255. Tetrathionate transport via diffusion extracellular to periplasm
   Tetrathionate [extracellular space] <-> Tetrathionate [periplasm]
   Genes: k141_27_135 or k141_378_19 or k141_444_72 or k141_590_531

256. Thymidine transport via diffusion (extracellular to periplasm)
   Thymidine [extracellular space] <-> Thymidine [periplasm]
   Genes: k141_27_135 or k141_378_19 or k141_444_72 or k141_590_264 or k141_590_531

257. Thiamine transport via diffusion (extracellular to periplasm)
   Thiamin [extracellular space] <-> Thiamin [periplasm]
   Genes: k141_27_135 or k141_378_19 or k141_444_72 or k141_590_264 or k141_590_531

258. Phospho-L-threonine transport via diffusion (extracellular to periplasm)
   L-Threonine O-3-phosphate [extracellular space] <-> L-Threonine O-3-phosphate [periplasm]
   Genes: k141_27_135 or k141_378_19 or k141_444_72 or k141_590_264 or k141_590_531

259. L-threonine transport via diffusion (extracellular to periplasm)
   L-Threonine [extracellular space] <-> L-Threonine [periplasm]
   Genes: k141_27_135 or k141_378_19 or k141_444_72 or k141_590_264 or k141_590_531

260. Thymine transport via diffusion (extracellular to periplasm)
   Thymine [extracellular space] <-> Thymine [periplasm]
   Genes: k141_27_135 or k141_378_19 or k141_444_72 or k141_590_264 or k141_590_531

261. Trimethylamine N-oxide transport via diffusion (extracellular to periplasm)
   Trimethylamine N-oxide [extracellular space] <-> Trimethylamine N-oxide [periplasm]
   Genes: k141_27_135 or k141_378_19 or k141_444_72 or k141_590_264 or k141_590_531

262. Trimethylamine transport via diffusion (extracellular to periplasm)
   Trimethylamine [extracellular space] <-> Trimethylamine [periplasm]
   Genes: k141_27_135 or k141_378_19 or k141_444_72 or k141_590_264 or k141_590_531

263. Trehalose transport via diffusion (extracellular to periplasm)
   Trehalose [extracellular space] <-> Trehalose [periplasm]
   Genes: k141_27_135 or k141_378_19 or k141_444_72 or k141_590_264 or k141_590_531

264. L-tryptophan transport via diffusion (extracellular to periplasm)
   L-Tryptophan [extracellular space] <-> L-Tryptophan [periplasm]
   Genes: k141_27_135 or k141_378_19 or k141_444_72 or k141_590_264 or k141_590_531

265. Thiosulfate transport via diffusion (extracellular to periplasm)
   Thiosulfate [extracellular space] <-> Thiosulfate [periplasm]
   Genes: k141_27_135 or k141_378_19 or k141_444_72 or k141_590_264 or k141_590_531

266. Tetracycline transport via diffusion (extracellular to periplasm)
   Tetracycline [extracellular space] <-> Tetracycline [periplasm]
   Genes: k141_27_135 or k141_378_19 or k141_444_72 or k141_590_531

267. Tyramine transport via diffusion (extracellular to periplasm)
   Tyramine [extracellular space] <-> Tyramine [periplasm]
   Genes: k141_27_135 or k141_378_19 or k141_444_72 or k141_590_264 or k141_590_531

268. Phopho-L-tyrosine transport via diffusion (extracellular to periplasm)
   Phosphotyrosine [extracellular space] <-> Phosphotyrosine [periplasm]
   Genes: k141_27_135 or k141_378_19 or k141_444_72 or k141_590_264 or k141_590_531

269. L-tyrosine transport via diffusion (extracellular to periplasm)
   L-Tyrosine [extracellular space] <-> L-Tyrosine [periplasm]
   Genes: k141_27_135 or k141_378_19 or k141_444_72 or k141_590_264 or k141_590_531

270. UDP-N-acetyl-D-glucosamine transport via diffusion (extracellular to periplasm)
   UDP-N-acetyl-D-glucosamine [extracellular space] <-> UDP-N-acetyl-D-glucosamine [periplasm]
   Genes: k141_27_135 or k141_378_19 or k141_444_72 or k141_590_264 or k141_590_531

271. UDP-N-acetyl-D-galactosamine transport via diffusion (extracellular to periplasm)
   UDP-N-acetyl-D-galactosamine [extracellular space] <-> UDP-N-acetyl-D-galactosamine [periplasm]
   Genes: k141_27_135 or k141_378_19 or k141_444_72 or k141_590_264 or k141_590_531

272. UDPgalactose transport via diffusion (extracellular to periplasm)
   UDPgalactose [extracellular space] <-> UDPgalactose [periplasm]
   Genes: k141_27_135 or k141_378_19 or k141_444_72 or k141_590_264 or k141_590_531

273. UDP-D-glucuronate transport via diffusion (extracellular to periplasm)
   UDP-D-glucuronate [extracellular space] <-> UDP-D-glucuronate [periplasm]
   Genes: k141_27_135 or k141_378_19 or k141_444_72 or k141_590_264 or k141_590_531

274. UDPglucose transport via diffusion (extracellular to periplasm)
   UDPglucose [extracellular space] <-> UDPglucose [periplasm]
   Genes: k141_27_135 or k141_378_19 or k141_444_72 or k141_590_264 or k141_590_531

275. UMP transport via diffusion (extracellular to periplasm)
   UMP [extracellular space] <-> UMP [periplasm]
   Genes: k141_27_135 or k141_378_19 or k141_444_72 or k141_590_264 or k141_590_531

276. Uric acid transport
   Urate [extracellular space] <-> Urate [periplasm]
   Genes: k141_27_135 or k141_378_19 or k141_444_72 or k141_590_531

277. Uracil transport via diffusion (extracellular to periplasm)
   Uracil [extracellular space] <-> Uracil [periplasm]
   Genes: k141_27_135 or k141_378_19 or k141_444_72 or k141_590_264 or k141_590_531

278. Urea transport via diffusion (extracellular to periplasm)
   Urea [extracellular space] <-> Urea [periplasm]
   Genes: k141_27_135 or k141_378_19 or k141_444_72 or k141_590_264 or k141_590_531

279. L-valine transport via diffusion (extracellular to periplasm)
   L-Valine [extracellular space] <-> L-Valine [periplasm]
   Genes: k141_27_135 or k141_378_19 or k141_444_72 or k141_590_264 or k141_590_531

280. Xanthine transport via diffusion (extracellular to periplasm)
   Xanthine [extracellular space] <-> Xanthine [periplasm]
   Genes: k141_27_135 or k141_378_19 or k141_444_72 or k141_590_264 or k141_590_531

281. XMP transport via diffusion (extracellular to periplasm)
   Xanthosine 5'-phosphate [extracellular space] <-> Xanthosine 5'-phosphate [periplasm]
   Genes: k141_27_135 or k141_378_19 or k141_444_72 or k141_590_264 or k141_590_531

282. Xanthosine transport via diffusion (extracellular to periplasm)
   Xanthosine [extracellular space] <-> Xanthosine [periplasm]
   Genes: k141_27_135 or k141_378_19 or k141_444_72 or k141_590_264 or k141_590_531

283. L-xylulose transport via diffusion (extracellular to periplasm)
   L-Xylulose [extracellular space] <-> L-Xylulose [periplasm]
   Genes: k141_27_135 or k141_378_19 or k141_444_72 or k141_590_264 or k141_590_531

284. D-xylose transport via diffusion (extracellular to periplasm)
   D-Xylose [extracellular space] <-> D-Xylose [periplasm]
   Genes: k141_27_135 or k141_378_19 or k141_444_72 or k141_590_264 or k141_590_531

285. Zinc (Zn+2) transport via diffusion (extracellular to periplasm)
   Zinc [extracellular space] <-> Zinc [periplasm]
   Genes: k141_27_135 or k141_378_19 or k141_444_72 or k141_590_264 or k141_590_531